Nicotinate and nicotinamide metabolism in an organism or community that the file does not name
Subsystem of bh_gapfilled_model (danielriosgarza/FastNNGapfiller), a genome-scale metabolic model of an organism or community that the file does not name. It holds 4 reactions and 1 gene.
The model file names no subsystems; reactions are grouped by the subsystem or pathway that their identifiers have in BiGG, VMH, KEGG or MetaCyc, so a group may be only a fragment of its pathway.

1. Nicotinamide-D-ribonucleotide amidohydrolase (rxn01669_c0), EC 3.5.1.42
   Nicotinamide ribonucleotide + H2O → Nicotinate ribonucleotide + NH3  (cytosol)
   Rhea 12401, 12403; MetaNetX MNXR101969

2. Nicotinate D-ribonucleotide phosphohydrolase (rxn02400_c0), EC 3.1.3.5
   H2O + Nicotinate ribonucleotide → Nicotinate D-ribonucleoside + Phosphate  (cytosol)
   Genes: EEG50318
   Rhea 30938; MetaNetX MNXR102027

3. ATP:nicotinamide-nucleotide adenylyltransferase (rxn00105_c0), EC 2.7.7.1, 2.7.7.18
   ATP + Nicotinamide ribonucleotide ⇌ NAD + PPi  (cytosol)
   Rhea 21361, 21363; MetaNetX MNXR95841

4. Nicotinamide ribonucleotide phosphohydrolase (rxn01670_c0), EC 3.1.3.5
   H2O + Nicotinamide ribonucleotide → N-Ribosylnicotinamide + Phosphate  (cytosol)
   Genes: EEG50318
   Rhea 30816, 30818; MetaNetX MNXR101970